One subsystem of AGORA2 Haemophilus influenzae 7P49H1, a genome-scale metabolic model of Haemophilus influenzae 7P49H1, version 2.01: 3 reactions and 1 gene.
Reactions are grouped by the subsystem they have in other AGORA2 strains.

reaction | equation | compartment | EC | gene rule | PMID
Myo-Inositol 1-Phosphatase | H2O + 1D-myo-inositol 1-phosphate(2-) => myo-inositol + phosphate | cytoplasm | 3.1.3.25 | CGSHI7P49H1_RS07585 | -
Myo-Inositol 3-Phosphatase | H2O + 1D-myo-inositol 3-phosphate(2-) => myo-inositol + phosphate | cytoplasm | 3.1.3.25 | CGSHI7P49H1_RS07585 | -
Myo-Inositol 4-Phosphatase | H2O + 1D-myo-inositol 4-phosphate(2-) => myo-inositol + phosphate | cytoplasm | 3.1.3.25 | CGSHI7P49H1_RS07585 | -

Subsystem: Inositol phosphate metabolism